Dielma_fastidiosa_AF31 (FreilichLab/Supplementary_methanogenesis): Primary bile acid biosynthesis
Organism: Dielma fastidiosa
6 reactions and 7 genes.
The model file names no subsystems; reactions are grouped by the subsystem or pathway that their identifiers have in BiGG, VMH, KEGG or MetaCyc, so a group may be only a fragment of its pathway.

- H2O + Glycochenodeoxycholate <=> Chenodiol + Glycine in the cytosol_0. Glycochenodeoxycholate amidohydrolase (EC 3.5.1.24), encoded by fig_6666666_901742_peg_2845 or fig_6666666_901742_peg_663 or fig_6666666_901742_peg_857 or fig_6666666_901742_peg_2141 or fig_6666666_901742_peg_3185.
- H2O + Glycocholate <=> Cholate + Glycine in the cytosol_0. Glycocholate amidohydrolase (EC 3.5.1.24), encoded by fig_6666666_901742_peg_2845 or fig_6666666_901742_peg_663 or fig_6666666_901742_peg_857 or fig_6666666_901742_peg_2141 or fig_6666666_901742_peg_3185.
- H2O + Taurocholate <=> Taurine + Cholate in the cytosol_0. Taurocholate amidohydrolase (EC 3.5.1.24), encoded by fig_6666666_901742_peg_2845 or fig_6666666_901742_peg_663 or fig_6666666_901742_peg_857 or fig_6666666_901742_peg_2141 or fig_6666666_901742_peg_3185.
- H2O + Taurochenodeoxycholate <=> Taurine + Chenodiol in the cytosol_0. chenodeoxycholoyltaurine amidohydrolase (EC 3.5.1.24, 3.5.1.74), encoded by fig_6666666_901742_peg_2845 or fig_6666666_901742_peg_663 or fig_6666666_901742_peg_857 or fig_6666666_901742_peg_2141 or fig_6666666_901742_peg_3185.
- Propionyl-CoA + Chenodeoxycholoyl-CoA <=> CoA + 3alpha,7alpha-Dihydroxy-5beta-24-oxocholestanoyl-CoA in the cytosol_0. Propanoyl-CoA:acetyl-CoA C-acyltransferase (EC 2.3.1.176), encoded by fig_6666666_901742_peg_842 or fig_6666666_901742_peg_503.
- Propionyl-CoA + Choloyl-CoA <=> CoA + 3alpha,7alpha,12alpha-Trihydroxy-5beta-24-oxocholestanoyl-CoA in the cytosol_0. 3alpha 7alpha 12alpha trihydroxy 5beta cholanoyl CoA propanoyl CoA C acyltransferase (EC 2.3.1.176), encoded by fig_6666666_901742_peg_842 or fig_6666666_901742_peg_503.